One subsystem of EMBL GEMs Lactobacillus panis DSM 6035, a genome-scale metabolic model of Lactobacillus panis DSM 6035: 22 reactions and 9 genes.
The model file names no subsystems; reactions are grouped by the subsystem or pathway that their identifiers have in BiGG, VMH, KEGG or MetaCyc, so a group may be only a fragment of its pathway.

- S-Adenosyl-L-homocysteine + H2O -> Adenine + S-Ribosyl-L-homocysteine in the cytosol. S-adenosylhomocysteine nucleosidase (EC 3.2.2.9), encoded by WP_047767511.1.
- S-Ribosyl-L-homocysteine -> 4,5-dihydroxy-2,3-pentanedione + L-Homocysteine in the cytosol. S-ribosylhomocysteine cleavage enzyme (EC 4.4.1.21), encoded by WP_056962145.1.
- 4,5-dihydroxy-2,3-pentanedione -> (2R,4S)-2-methyl-2,4-dihydroxydihydrofuran-3-one in the cytosol. 4,5-dihydroxy-2,3-pentanedione cyclization (spontaneous), spontaneous (no gene).
- H2O + (2R,4S)-2-methyl-2,4-dihydroxydihydrofuran-3-one -> (2R,4S)-2-methyl-2,3,3,4-tetrahydroxytetrahydrofuran in the cytosol. (2R,4S)-2-methyl-2,3,3,4-tetrahydroxytetrahydrofuran synthesis (spontaneous), spontaneous (no gene).
- 5-Methyltetrahydrofolate + L-Homocysteine -> H+ + L-Methionine + 5,6,7,8-Tetrahydrofolate in the cytosol. Methionine synthase (EC 2.1.1.13), encoded by WP_047766911.1 or WP_047767157.1.
- ATP + H2O + L-Methionine -> S-Adenosyl-L-methionine + Phosphate + Diphosphate in the cytosol. Methionine adenosyltransferase (EC 2.5.1.6), encoded by WP_047767085.1.
- H2O + L-Methionine -> 2-Oxobutanoate + Ammonium + Methanethiol in the cytosol. Methionine g lyase (EC 4.4.1.11), no gene assigned.
- Hydrogen peroxide + L-Methionine -> H2O + L-Methionine Sulfoxide in the cytosol. Methionine oxidation (spontaneous), spontaneous (no gene).
- L-Methionine Sulfoxide + Reduced thioredoxin -> H2O + L-Methionine + Oxidized thioredoxin in the cytosol. L-methionine-S-oxide reductase (EC 1.8.4.14), encoded by WP_047768666.1.
- Hydrogen peroxide + L-Methionine -> H2O + L-methionine-R-sulfoxide in the cytosol. Methionine oxidation 2 (spontaneous), spontaneous (no gene).
- L-methionine-R-sulfoxide + Reduced thioredoxin -> H2O + L-Methionine + Oxidized thioredoxin in the cytosol. L-methionine-R-sulfoxide reductase (EC 1.8.4.14), encoded by WP_047768666.1.
- 5-Methyltetrahydrofolate + L-Homocysteine -> L-Methionine + 5,6,7,8-Tetrahydrofolate in the cytosol. METS (EC 2.1.1.13), encoded by WP_047766911.1.
- Acetyl-CoA + L-Homoserine <-> CoA + O Acetyl L homoserine in the cytosol. Homoserine O trans acetylase (EC 2.3.1.31), encoded by WP_047768755.1.
- Hydrogen sulfide + O Acetyl L homoserine -> Acetate + H+ + L-Homocysteine in the cytosol. O acetylhomoserine  thiol  lyase (EC 2.5.1.49), encoded by WP_047768626.1 or WP_047768755.1.
- L-Cysteine + O Acetyl L homoserine -> Acetate + L-Cystathionine + H+ in the cytosol. Metb1 (EC 2.5.1.48), encoded by WP_047768626.1.
- L-Cystathionine + H2O -> 2-Oxobutanoate + L-Cysteine + Ammonium in the cytosol. Cystathionine g lyase (EC 4.4.1.1), encoded by WP_047768626.1.
- L-Cysteine + O-Succinyl-L-homoserine -> L-Cystathionine + H+ + Succinate in the cytosol. O-succinylhomoserine lyase (L-cysteine) (EC 2.5.1.48), encoded by WP_047768626.1.
- L-Cystathionine + H2O -> L-Homocysteine + Ammonium + Pyruvate in the cytosol. Cystathionine b-lyase (EC 4.4.1.8), encoded by WP_047768626.1.
- L-Homoserine + Succinyl-CoA -> CoA + O-Succinyl-L-homoserine in the cytosol. Homoserine O-succinyltransferase (EC 2.3.1.46), no gene assigned.
- Hydrogen sulfide + O-Succinyl-L-homoserine -> L-Homocysteine + Succinate in the cytosol. O succinylhomoserine lyase  H2S (EC 2.5.1.-, 2.5.1.48), encoded by WP_047768624.1.
- Hydrogen sulfide + O-Succinyl-L-homoserine -> H+ + L-Homocysteine + Succinate in the cytosol. O-succinylhomoserine lyase (H2S) (EC 2.5.1.48), encoded by WP_047768626.1 or WP_047768755.1.
- H2O + O-Succinyl-L-homoserine -> 2-Oxobutanoate + H+ + Ammonium + Succinate in the cytosol. O succinylhomoserine lyase  elimination   reversible (EC 4.2.99.9), encoded by WP_047768624.1 or WP_047768626.1.

Subsystem: Methionine Metabolism